16bestgem Ectocarpus sp7: D-myo-inositol (1,4,5)-trisphosphate biosynthesis
Organism: Ectocarpus
4 reactions and 40 genes.

1. 2.7.8.11-RXN
   a CDP-diacylglycerol + myo-inositol -> a 1-phosphatidyl-1D-myo-inositol + CMP + H+  (cytosol)
   Genes: (Ec_18_001300_1) or (Ec_23_001230_1) or (Ec_23_001230_1 and Ec_18_001300_1)

2. 1-phosphatidylinositol 4-kinase (1-PHOSPHATIDYLINOSITOL-KINASE-RXN)
   a 1-phosphatidyl-1D-myo-inositol + ATP -> ADP + H+ + a 1-phosphatidyl-1D-myo-inositol 4-phosphate  (cytosol)
   Genes: (Ec_07_001060_1 and Ec_07_001060_2) or (Ec_06_009510_2 and Ec_06_009510_1) or (Ec_01_000750_1) or (Ec_11_004570_1 and Ec_14_001860_1) or (Ec_10_000270_1) or (Ec_11_004570_1) or (Ec_14_001860_1) or (Ec_11_004210_1) or (Ec_10_005250_1) or (Ec_24_004470_1) or (Ec_11_004210_2)

3. 1-phosphatidylinositol-4-phosphate 5-kinase (2.7.1.68-RXN)
   a 1-phosphatidyl-1D-myo-inositol 4-phosphate + ATP -> a 1-phosphatidyl-1D-myo-inositol 4,5-bisphosphate + ADP + H+  (cytosol)
   Genes: (Ec_13_001240_1) or (Ec_05_006830_1) or (Ec_00_003360_1) or (Ec_23_003240_1) or (Ec_05_001250_1) or (Ec_02_002790_1) or (Ec_04_001040_3 and Ec_04_001040_1 and Ec_04_001040_4) or (Ec_13_001700_1 and Ec_13_001240_1) or (Ec_02_003360_3 and Ec_02_003360_1 and Ec_02_003360_2) or (Ec_02_002790_1 and Ec_13_001700_1 and Ec_04_001040_3 and Ec_05_001250_1 and Ec_13_001240_1 and Ec_04_001040_1 and Ec_04_001040_4) or (Ec_20_001350_1) or (Ec_20_000760_1) or (Ec_09_004210_1 and Ec_09_004210_2) or (Ec_06_004280_1) or (Ec_19_001560_1 and Ec_19_001560_2) or (Ec_13_001700_1) or (Ec_02_003210_1) or (Ec_04_001040_3 and Ec_02_002790_1 and Ec_04_001040_1 and Ec_04_001040_4) or (Ec_27_006760_1)

4. 1-phosphatidyl-1D-myo-inositol-4,5-bisphosphate inositoltrisphosphohydrolase (3.1.4.11-RXN)
   a 1-phosphatidyl-1D-myo-inositol 4,5-bisphosphate + H2O -> a 1,2-diacyl-sn-glycerol + D-myo-inositol (1,4,5)-trisphosphate + H+  (cytosol)
   Genes: (Ec_27_005750_1) or (Ec_20_002340_1) or (Ec_01_000220_1 and Ec_01_000220_2)